One subsystem of AGORA 1.03 Clostridium botulinum A str. Hall, a genome-scale metabolic model of Clostridium botulinum A str. Hall: 24 reactions and 38 genes.

1. 1-Pyrroline-4-hydroxy-2-carboxylate aminohydrolase (decyclizing)
   1-Pyrroline-4-hydroxy-2-carboxylate + H2O + H+ <=> 2,5-Dioxopentanoate + Ammonium  (cytosol)
   Genes: g.1489.peg.1781

2. 5-Aminopentanoate:lipoate oxidoreductase (cyclizing)
   5-Aminopentanoate + Lipoate <=> dihydrolipoate + H+ + D-proline  (cytosol)
   Genes: ((g.1489.peg.1837 or g.1489.peg.1829)) or ((g.1489.peg.1084 or g.1489.peg.1697 or g.1489.peg.1522 or g.1489.peg.1327 or g.1489.peg.1379)) or ((g.1489.peg.1379 or g.1489.peg.1327 or g.1489.peg.1522 or g.1489.peg.1697 or g.1489.peg.1084))

3. proline racemase
   L-proline <=> D-proline  (cytosol)
   Genes: g.1489.peg.1326

4. 5-deoxyadenosine nuclosidase
   5-Deoxyadenosine + H2O => 5-deoxyribose + Adenine  (cytosol)

5. acetylornithine transaminase, EC 2.6.1.11
   N(2)-acetyl-L-ornithine + 2-Oxoglutarate <=> 2-acetamido-5-oxopentanoate + L-glutamate(1-)  (cytosol)
   Genes: g.1489.peg.2634

6. ornithine transacetylase, EC 2.3.1.35
   N(2)-acetyl-L-ornithine + L-glutamate(1-) <=> N-acetyl-L-glutamate(2-) + Ornithine  (cytosol)
   Genes: 441771.4.peg.2601 or 441771.4.peg.3050

7. ornithine cyclodeaminase, EC 4.3.1.12
   Ornithine => Ammonium + L-proline  (cytosol)
   Genes: 441771.4.peg.2272

8. L-ProlineNADP+ 5-oxidoreductase
   NADP+ + L-proline <=> 1-Pyrroline-5-carboxylate + 2 H+ + NADPH  (cytosol)
   Genes: 441771.4.peg.2895

9. L-ProlineNAD+ 5-Oxidoreductase, EC 1.5.1.2, 1.5.99.8
   NAD+ + L-proline => 1-Pyrroline-5-carboxylate + 2 H+ + NADH  (cytosol)
   Genes: g.1489.peg.2881

10. ornithine transaminase, EC 2.6.1.13
   2-Oxoglutarate + Ornithine => L-Glutamate 5-semialdehyde + L-glutamate(1-)  (cytosol)

11. Adenosylmethionine decarboxylase
   S-Adenosyl-L-methionine + H+ <=> S-Adenosylmethioninamine + CO2  (cytosol)
   Genes: g.1489.peg.2657

12. Arginine deiminase
   L-argininium(1+) + H2O => L-citrulline + Ammonium  (cytosol)
   Genes: ((g.1489.peg.448 or g.1489.peg.3366)) or ((g.1489.peg.3366 or g.1489.peg.448))

13. arginine decarboxylase, EC 4.1.1.19
   L-argininium(1+) + H+ => agmatinium(2+) + CO2  (cytosol)
   Genes: g.1489.peg.2162

14. Agmantine deiminase
   agmatinium(2+) + H2O => N-Carbamoylputrescine + Ammonium  (cytosol)
   Genes: g.1489.peg.3421

15. Carbamate kinase
   ATP + CO2 + Ammonium => ADP + Carbamoyl phosphate + 2 H+  (cytosol)
   Genes: g.1489.peg.1393

16. N-acetylornithine carbamoyltransferase
   N(2)-acetyl-L-ornithine + Carbamoyl phosphate => N-Acetyl-L-citrulline + phosphate  (cytosol)
   Genes: 441771.4.peg.2290 or 441771.4.peg.2604

17. L-Erythro-4-Hydroxyglutamate:2-Oxoglutarate Aminotransferase, EC 2.6.1.23
   2-Oxoglutarate + erythro-4-hydroxy-L-glutamate(1-) => 4-hydroxy-2-oxoglutarate(2-) + L-glutamate(1-)  (cytosol)
   Genes: g.1489.peg.1961 or g.1489.peg.53 or g.1489.peg.3416 or g.1489.peg.1209 or g.1489.peg.214 or g.1489.peg.416 or g.1489.peg.1485 or g.1489.peg.1865 or g.1489.peg.3308 or g.1489.peg.2682

18. 2-dehydro-3-deoxy-phosphogluconate aldolase, EC 4.1.3.16, 4.1.3.42
   4-hydroxy-2-oxoglutarate(2-) <=> glyoxylate + pyruvate  (cytosol)
   Genes: ((g.1489.peg.2126) and (g.1489.peg.2126)) or ((g.1489.peg.2126))

19. gamma-glutamyl-gamma aminobutyric acid dehydrogenase, EC 1.2.1.-
   gamma-glutamyl-gamma-butyraldehyde + H2O + NADP+ <=> gamma-glutamyl-gamma aminobutyric acid + 2 H+ + NADPH  (cytosol)
   Genes: g.1489.peg.2056

20. Gamma-glutamyl-gamma aminobutyric acid dehydrogenase, NAD
   gamma-glutamyl-gamma-butyraldehyde + H2O + NAD+ <=> gamma-glutamyl-gamma aminobutyric acid + 2 H+ + NADH  (cytosol)
   Genes: g.1489.peg.2056

21. methylthioadenosine nucleosidase, EC 3.2.2.16, 3.2.2.9
   5-Methylthioadenosine + H2O => 5-Methylthio-D-ribose + Adenine  (cytosol)
   Genes: (g.1489.peg.507) and (g.1489.peg.507)

22. 5-methylthioribose kinase, EC 2.7.1.100
   5-Methylthio-D-ribose + ATP => 5-Methylthio-5-deoxy-D-ribose 1-phosphate + ADP + H+  (cytosol)
   Genes: g.1489.peg.932

23. 5-Methylthioribose-1-Phosphate Isomerase, EC 5.3.1.23
   5-Methylthio-5-deoxy-D-ribose 1-phosphate <=> 5-Methylthio-5-deoxy-D-ribulose 1-phosphate  (cytosol)
   Genes: g.1489.peg.812

24. Succinylarginine dihydrolase, EC 3.5.3.23
   2 H2O + 2 H+ + N2-Succinyl-L-arginine => CO2 + 2 Ammonium + N2-Succinyl-L-ornithine  (cytosol)
   Genes: g.1489.peg.448 or g.1489.peg.3366

Genes: g.1489.peg.1781, g.1489.peg.1837, g.1489.peg.1829, g.1489.peg.1084, g.1489.peg.1697, g.1489.peg.1522, g.1489.peg.1327, g.1489.peg.1379, 441771.4.peg.2290, 441771.4.peg.2604, g.1489.peg.2634, g.1489.peg.2657, g.1489.peg.3421, g.1489.peg.448, g.1489.peg.3366, g.1489.peg.2162, g.1489.peg.1393, g.1489.peg.2126, g.1489.peg.1961, g.1489.peg.53, g.1489.peg.3416, g.1489.peg.1209, g.1489.peg.214, g.1489.peg.416, g.1489.peg.1485, g.1489.peg.1865, g.1489.peg.3308, g.1489.peg.2682, g.1489.peg.2056, g.1489.peg.507, g.1489.peg.812, g.1489.peg.932, 441771.4.peg.2272, 441771.4.peg.2601, 441771.4.peg.3050, 441771.4.peg.2895, g.1489.peg.2881, g.1489.peg.1326

Subsystem: Arginine and proline metabolism